Glycine, serine and threonine metabolism in an organism or community that the file does not name
Subsystem of SRR9274793.asm1 (Gibbons-Lab/2021_microbiome_course_data), a genome-scale metabolic model of an organism or community that the file does not name. It holds 9 reactions and 8 genes.
The model file names no subsystems; reactions are grouped by the subsystem or pathway that their identifiers have in BiGG, VMH, KEGG or MetaCyc, so a group may be only a fragment of its pathway.

1. ALAS
   Glycine + H+ + Succinyl-CoA <=> 5-Amino-4-oxopentanoate + CO2 + CoA  (cytosol)

2. CHOLD3
   Choline + NADP+ => Betaine aldehyde + H+ + NADPH  (cytosol)
   Genes: k141_151_44 or k141_71_1

3. Betaine-aldehyde dehydrogenase (BETALDHx), EC 1.2.1.8
   Betaine aldehyde + H2O + NAD+ => Glycine betaine + 2 H+ + NADH  (cytosol)

4. DABAAT, EC 2.6.1.76
   L-2,4-Diaminobutanoate + 2-Oxoglutarate + H+ => L-Aspartate 4-semialdehyde + L-Glutamate  (cytosol)
   Genes: k141_219_57

5. Glycine-cleavage complex (GCCa), EC 1.4.4.2
   Glycine + H+ + Lipoylprotein S2X => S Aminomethyldihydrolipoylprotein CH6NS2X + CO2  (cytosol)
   Genes: k141_58_41 or (k141_151_92 and k141_58_41)

6. 2-Oxobutanoate dehydrogenase, cytosolic (OBDHc)
   2-Oxobutanoate + CoA + NAD+ => CO2 + NADH + Propanoyl-CoA  (cytosol)
   Genes: k141_151_92 or k141_60_13

7. SERDA
   L-Serine => 2-aminoprop-2-enoate + H2O + H+  (cytosol)
   Genes: k141_112_23

8. APDH
   2-aminoprop-2-enoate + H2O + H+ => Ammonium + Pyruvate  (cytosol)

9. L-serine ammonia-lyase (SER_AL), EC 4.3.1.15, 4.3.1.17, 4.3.1.19
   L-Serine => H+ + Ammonia + Pyruvate  (cytosol)
   Genes: k141_26_2